Cardiolipin Biosynthesis CL(10:0/16:1(11Z)/18:0/18:0) (PW005365)

Organism: Saccharomyces cerevisiae S288C
Source: YMDB

Proteins
Probable 1-acyl-sn-glycerol-3-phosphate acyltransferase (SLC1, YDL052C, P33333); Glycerol-3-phosphate O-acyltransferase 1 (GPT1, YBL011W, P32784); Glycerol-3-phosphate O-acyltransferase 2 (GPT2, YKR067W, P36148); Lysophospholipid acyltransferase (ALE1, YOR175C, Q08548); CDP-diacylglycerol--glycerol-3-phosphate 3-phosphatidyltransferase (PGS1, YCL004W, P25578); Phosphatidate cytidylyltransferase (CDS1, YBR029C, P38221); Cardiolipin synthase (CRD1, YDL142C, Q07560); Lipase 5 (TGL5, YOR081C, Q12043); Lipase 4 (TGL4, YKR089C, P36165); Phosphatidylglycerophosphatase GEP4, mitochondrial (GEP4, YHR100C, P38812); Taz1p (N1NWI7); Cld1p (N1P9W4); Mitochondrial distribution and morphology protein 35 (MDM35, YKL053C-A, O60200); Mitochondrial distribution and morphology protein 10 (MDM10, YAL010C, P18409); Maintenance of mitochondrial morphology protein 1 (MMM1, YLL006W, P41800); Mitochondrial distribution and morphology protein 34 (MDM34, YGL219C, P53083); Phosphatidate cytidylyltransferase, mitochondrial (TAM41, YGR046W, P53230); Protein UPS1, mitochondrial (UPS1, YLR193C, Q05776); Lysophosphatidic acid:oleoyl-CoA acyltransferase 1 (LOA1, YPR139C, Q06508); Mitochondrial distribution and morphology protein 12 (MDM12, YOL009C, Q92328)

Metabolites
Coenzyme A; Glycerol 3-phosphate; Pyrophosphate; LPA(16:0/0:0); Cytidine triphosphate; Palmityl-CoA; Dihydroxyacetone phosphate; Cytidine monophosphate; NADPH; NADP; hexadec-2-enoyl-CoA; palmitoyl-CoA; hydron; water; phosphate; PA(16:0/16:1(9Z)); CL(10:0/16:1(11Z)/18:0/18:0); 1-MLCL(0:0/16:0/16:0/16:0); 2-MLCL(16:0/16:0/16:0/0:0); CDP-DG(10:0/16:1(11Z)); CDP-DG(18:0/18:0); PA(10:0/16:1(11Z)); PGP(16:0/16:0); PG(16:0/16:0); Glycerone phosphate

Reactions of these enzymes among the pathway's metabolites
1. PA(10:0/16:1(11Z)) + Hydrogen Ion + Cytidine triphosphate => Pyrophosphate + CDP-DG(10:0/16:1(11Z)); enzyme: Phosphatidate cytidylyltransferase (CDS1), Phosphatidate cytidylyltransferase, mitochondrial (TAM41)
2. CDP-DG(10:0/16:1(11Z)) + Glycerol 3-phosphate => PGP(16:0/16:0) + Hydrogen Ion + Cytidine monophosphate; enzyme: CDP-diacylglycerol--glycerol-3-phosphate 3-phosphatidyltransferase (PGS1)
3. PGP(16:0/16:0) + water => phosphate + PG(16:0/16:0); enzyme: Phosphatidylglycerophosphatase GEP4, mitochondrial (GEP4)
4. PG(16:0/16:0) + CDP-DG(18:0/18:0) => Cytidine monophosphate + Hydrogen Ion + CL(10:0/16:1(11Z)/18:0/18:0); enzyme: Cardiolipin synthase (CRD1)
5. CL(10:0/16:1(11Z)/18:0/18:0) => 1-MLCL(0:0/16:0/16:0/16:0); enzyme: Cld1p (N1P9W4)
6. 2-MLCL(16:0/16:0/16:0/0:0) => CL(10:0/16:1(11Z)/18:0/18:0); enzyme: Taz1p (N1NWI7)